A KEGG organism pathway
Organism: Streptococcus pyogenes MGAS10394 (serotype M6) (Prokaryotes > Bacteria > Bacilli > Streptococcus)
Genes are placed on KEGG's reference pathway by orthology. The organism may not use every step.

Reaction sequence 1
1. Phosphoenolpyruvate + D-Erythrose 4-phosphate => 2-Dehydro-3-deoxy-D-arabino-heptonate 7-phosphate. Phosphoenolpyruvate + D-Erythrose 4-phosphate + H2O <=> 2-Dehydro-3-deoxy-D-arabino-heptonate 7-phosphate + Orthophosphate (R01826, EC 2.5.1.54). Catalysed by 3-deoxy-7-phosphoheptulonate synthase: M6_Spy1315.
2. 2-Dehydro-3-deoxy-D-arabino-heptonate 7-phosphate => 3-Dehydroquinate. 2-Dehydro-3-deoxy-D-arabino-heptonate 7-phosphate <=> 3-Dehydroquinate + Orthophosphate (R03083, EC 4.2.3.4). Catalysed by 3-dehydroquinate synthase: M6_Spy1316.
3. 3-Dehydroquinate => 3-Dehydroshikimate. 3-Dehydroquinate <=> 3-Dehydroshikimate + H2O (R03084, EC 4.2.1.10). Catalysed by 3-dehydroquinate dehydratase I: M6_Spy0641.
4. 3-Dehydroshikimate => Shikimate. Shikimate + NADP+ <=> 3-Dehydroshikimate + NADPH + H+ (R02413, EC 1.1.1.25). Catalysed by shikimate dehydrogenase: M6_Spy0475.
5. Shikimate => Shikimate 3-phosphate. ATP + Shikimate <=> ADP + Shikimate 3-phosphate (R02412, EC 2.7.1.71). Catalysed by shikimate kinase: M6_Spy1072.
6. Shikimate 3-phosphate => 5-O-(1-Carboxyvinyl)-3-phosphoshikimate. Phosphoenolpyruvate + Shikimate 3-phosphate <=> Orthophosphate + 5-O-(1-Carboxyvinyl)-3-phosphoshikimate (R03460, EC 2.5.1.19). Catalysed by 3-phosphoshikimate 1-carboxyvinyltransferase: M6_Spy1073.
7. 5-O-(1-Carboxyvinyl)-3-phosphoshikimate => Chorismate. 5-O-(1-Carboxyvinyl)-3-phosphoshikimate <=> Chorismate + Orthophosphate (R01714, EC 4.2.3.5). Catalysed by chorismate synthase: M6_Spy0642.

Reaction sequence 2
1. Glycerone phosphate <=> D-Glyceraldehyde 3-phosphate. D-Glyceraldehyde 3-phosphate <=> Glycerone phosphate (R01015, EC 5.3.1.1). Catalysed by triosephosphate isomerase (TIM): M6_Spy0530.
2. D-Glyceraldehyde 3-phosphate <=> 3-Phospho-D-glyceroyl phosphate. D-Glyceraldehyde 3-phosphate + Orthophosphate + NAD+ <=> 3-Phospho-D-glyceroyl phosphate + NADH + H+ (R01061, EC 1.2.1.12). Catalysed by glyceraldehyde 3-phosphate dehydrogenase (phosphorylating): M6_Spy0265.
3. 3-Phospho-D-glyceroyl phosphate <=> 3-Phospho-D-glycerate. ATP + 3-Phospho-D-glycerate <=> ADP + 3-Phospho-D-glyceroyl phosphate (R01512, EC 2.7.2.3). Catalysed by phosphoglycerate kinase: M6_Spy1610.
4. 3-Phospho-D-glycerate <=> 2-Phospho-D-glycerate. 2-Phospho-D-glycerate <=> 3-Phospho-D-glycerate (R01518, EC 5.4.2.11). Catalysed by 2,3-bisphosphoglycerate-dependent phosphoglycerate mutase: M6_Spy1190.
5. 2-Phospho-D-glycerate <=> Phosphoenolpyruvate. 2-Phospho-D-glycerate <=> Phosphoenolpyruvate + H2O (R00658, EC 4.2.1.11). Catalysed by enolase 1/2/3: M6_Spy0577.
6. Phosphoenolpyruvate => Pyruvate. ATP + Pyruvate <=> ADP + Phosphoenolpyruvate (R00200, EC 2.7.1.40). Catalysed by pyruvate kinase: M6_Spy0975.

Reaction sequence 3
1. D-Fructose 6-phosphate + D-Glyceraldehyde 3-phosphate <=> D-Erythrose 4-phosphate + D-Xylulose 5-phosphate (R01067, EC 2.2.1.1). Catalysed by transketolase: M6_Spy1423.
2. D-Erythrose 4-phosphate + D-Fructose 6-phosphate <=> Sedoheptulose 7-phosphate + D-Glyceraldehyde 3-phosphate. Sedoheptulose 7-phosphate + D-Glyceraldehyde 3-phosphate <=> D-Erythrose 4-phosphate + D-Fructose 6-phosphate (R08575, EC 2.2.1.2). Catalysed by transaldolase: M6_Spy1424, M6_Spy1669.
3. Sedoheptulose 7-phosphate + D-Glyceraldehyde 3-phosphate <=> D-Ribose 5-phosphate + D-Xylulose 5-phosphate (R01641, EC 2.2.1.1). Catalysed by transketolase: M6_Spy1423.
4. D-Xylulose 5-phosphate <=> D-Ribulose 5-phosphate. D-Ribulose 5-phosphate <=> D-Xylulose 5-phosphate (R01529, EC 5.1.3.1). Catalysed by ribulose-phosphate 3-epimerase: M6_Spy0256.
5. D-Ribulose 5-phosphate <=> D-Ribose 5-phosphate. D-Ribose 5-phosphate <=> D-Ribulose 5-phosphate (R01056, EC 5.3.1.6). Catalysed by ribose 5-phosphate isomerase A: M6_Spy0712.

Reaction sequence 4
1. L-Glutamate => L-Glutamyl 5-phosphate. ATP + L-Glutamate <=> ADP + L-Glutamyl 5-phosphate (R00239, EC 2.7.2.11). Catalysed by glutamate 5-kinase: M6_Spy1419.
2. L-Glutamyl 5-phosphate => L-Glutamate 5-semialdehyde. L-Glutamate 5-semialdehyde + Orthophosphate + NADP+ <=> L-Glutamyl 5-phosphate + NADPH + H+ (R03313, EC 1.2.1.41). Catalysed by glutamate-5-semialdehyde dehydrogenase: M6_Spy1418.
3. L-Glutamate 5-semialdehyde => (S)-1-Pyrroline-5-carboxylate. L-Glutamate 5-semialdehyde <=> (S)-1-Pyrroline-5-carboxylate + H2O (R03314). Non-enzymatic.
4. (S)-1-Pyrroline-5-carboxylate => L-Proline. L-Proline + NADP+ <=> (S)-1-Pyrroline-5-carboxylate + NADPH + H+ (R01251, EC 1.5.1.2). Catalysed by pyrroline-5-carboxylate reductase: M6_Spy0144.

Reaction sequence 5
1. L-Serine => O-Acetyl-L-serine. L-Serine + Acetyl-CoA <=> O-Acetyl-L-serine + CoA (R00586, EC 2.3.1.30). Catalysed by serine O-acetyltransferase: M6_Spy1666.
2. O-Acetyl-L-serine + Hydrogen sulfide => L-Cysteine. O-Acetyl-L-serine + Hydrogen sulfide <=> L-Cysteine + Acetate (R00897, EC 2.5.1.47). Catalysed by cysteine synthase: M6_Spy1375.

Reaction sequence 6 (genes listed for only part of it)
1. L-Methionine => S-Adenosyl-L-methionine. Orthophosphate + Diphosphate + S-Adenosyl-L-methionine <=> ATP + L-Methionine + H2O (R00177, EC 2.5.1.6). Catalysed by S-adenosylmethionine synthetase: M6_Spy0479, M6_Spy1082, M6_Spy1147.
2. S-Adenosyl-L-methionine => S-Adenosyl-L-homocysteine. Reaction R10404. No gene is listed for this step.
3. S-Adenosyl-L-homocysteine => S-Ribosyl-L-homocysteine. S-Adenosyl-L-homocysteine + H2O <=> S-Ribosyl-L-homocysteine + Adenine (R00194, EC 3.2.2.9). Catalysed by adenosylhomocysteine nucleosidase: M6_Spy0389.
4. S-Ribosyl-L-homocysteine => L-Homocysteine. S-Ribosyl-L-homocysteine <=> (S)-4,5-Dihydroxypentane-2,3-dione + L-Homocysteine (R01291, EC 4.4.1.21). Catalysed by S-ribosylhomocysteine lyase: M6_Spy1395.
5. L-Homocysteine => L-Cystathionine. Reaction R10305. No gene is listed for this step.
6. L-Cystathionine => L-Cysteine. Reaction R01001. No gene is listed for this step.

Reaction sequence 7 (genes listed for only part of it)
1. D-Ribulose 5-phosphate + Formaldehyde <=> D-arabino-Hex-3-ulose 6-phosphate. Reaction R05338. No gene is listed for this step.
2. D-arabino-Hex-3-ulose 6-phosphate <=> D-Fructose 6-phosphate. Reaction R05339. No gene is listed for this step.
3. D-Fructose 6-phosphate <=> D-Fructose 1,6-bisphosphate. ATP + D-Fructose 6-phosphate <=> ADP + D-Fructose 1,6-bisphosphate (R00756, EC 2.7.1.11). Catalysed by 6-phosphofructokinase 1: M6_Spy0976.
4. D-Fructose 1,6-bisphosphate <=> D-Glyceraldehyde 3-phosphate. D-Fructose 1,6-bisphosphate <=> Glycerone phosphate + D-Glyceraldehyde 3-phosphate (R01068, EC 4.1.2.13). Catalysed by fructose-bisphosphate aldolase, class II: M6_Spy1616.

Further reactions
* 3-Methyl-2-oxobutanoic acid <=> L-Valine. L-Valine + 2-Oxoglutarate <=> 3-Methyl-2-oxobutanoic acid + L-Glutamate (R01214, EC 2.6.1.42). Catalysed by branched-chain amino acid aminotransferase: M6_Spy0730.
* (S)-3-Methyl-2-oxopentanoic acid <=> L-Isoleucine. L-Isoleucine + 2-Oxoglutarate <=> (S)-3-Methyl-2-oxopentanoic acid + L-Glutamate (R02199, EC 2.6.1.42). Catalysed by branched-chain amino acid aminotransferase: M6_Spy0730.
* L-Cystathionine => L-Homocysteine. L-Cystathionine + H2O <=> L-Homocysteine + Ammonia + Pyruvate (R01286, EC 4.4.1.13). Catalysed by cysteine-S-conjugate beta-lyase: M6_Spy0192.
* Chorismate => Anthranilate. Chorismate + Ammonia <=> Anthranilate + Pyruvate + H2O (R00985, EC 4.1.3.27). Catalysed by anthranilate synthase component II: M6_Spy1704.
* Chorismate => Anthranilate. Chorismate + L-Glutamine <=> Anthranilate + Pyruvate + L-Glutamate (R00986, EC 4.1.3.27). Catalysed by anthranilate synthase component II: M6_Spy1704.
* Carbamoyl phosphate + L-Ornithine => L-Citrulline. Carbamoyl phosphate + L-Ornithine <=> Orthophosphate + L-Citrulline (R01398, EC 2.1.3.3). Catalysed by ornithine carbamoyltransferase: M6_Spy1294.
* Chorismate <=> Prephenate (R01715, EC 5.4.99.5). Catalysed by chorismate mutase: M6_Spy0569.
* D-Ribose 5-phosphate => 5-Phospho-alpha-D-ribose 1-diphosphate. ATP + D-Ribose 5-phosphate <=> AMP + 5-Phospho-alpha-D-ribose 1-diphosphate (R01049, EC 2.7.6.1). Catalysed by ribose-phosphate pyrophosphokinase: M6_Spy0018, M6_Spy0843.
* L-Aspartate => L-Asparagine. ATP + L-Aspartate + Ammonia <=> AMP + Diphosphate + L-Asparagine (R00483, EC 6.3.1.1). Catalysed by aspartate--ammonia ligase: M6_Spy1290.
* L-Glutamate => L-Glutamine. ATP + L-Glutamate + Ammonia <=> ADP + Orthophosphate + L-Glutamine (R00253, EC 6.3.1.2). Catalysed by glutamine synthetase: M6_Spy1607.
* Glycine <=> L-Serine. 5,10-Methylenetetrahydrofolate + Glycine + H2O <=> Tetrahydrofolate + L-Serine (R00945, EC 2.1.2.1). Catalysed by glycine hydroxymethyltransferase: M6_Spy0863.
* L-Serine => Pyruvate. L-Serine <=> Pyruvate + Ammonia (R00220, EC 4.3.1.17). Catalysed by L-serine dehydratase: M6_Spy1858, M6_Spy1859.
* 2-Oxoglutarate <=> L-Glutamate. L-Alanine + 2-Oxoglutarate <=> Pyruvate + L-Glutamate (R00258, EC 2.6.1.2). Catalysed by alanine-synthesizing transaminase: M6_Spy1506.
* (S)-1-Pyrroline-5-carboxylate => L-Proline. L-Proline + NAD+ <=> (S)-1-Pyrroline-5-carboxylate + NADH + H+ (R01248, EC 1.5.1.2). Catalysed by pyrroline-5-carboxylate reductase: M6_Spy0144.
* O-Phospho-L-serine => L-Cysteine. O-Phospho-L-serine + Hydrogen sulfide <=> L-Cysteine + Orthophosphate (R07274, EC 2.5.1.47). Catalysed by cysteine synthase: M6_Spy1375.
* L-Leucine <=> 4-Methyl-2-oxopentanoate. L-Leucine + 2-Oxoglutarate <=> 4-Methyl-2-oxopentanoate + L-Glutamate (R01090, EC 2.6.1.42). Catalysed by branched-chain amino acid aminotransferase: M6_Spy0730.

This pathway is Biosynthesis of amino acids - Streptococcus pyogenes MGAS10394 (serotype M6).
KEGG pathway spa01230
Class: Pathway map

Modules complete in this genome
* Cysteine biosynthesis, serine => cysteine (M00021)
* Shikimate pathway, phosphoenolpyruvate + erythrose-4P => chorismate (M00022)
* Glycolysis, core module involving three-carbon compounds (M00002)
* PRPP biosynthesis, ribose-5P => PRPP (M00005)
* Pentose phosphate pathway, non-oxidative phase, fructose-6P => ribose-5P (M00007)
* Proline biosynthesis, glutamate => proline (M00015)
